One subsystem of Path2Models BMID000000141438, a genome-scale metabolic model of Rickettsia heilongjiangensis (strain ATCC VR-1524 / 054): 6 reactions and 5 genes.
The model assigns no subsystems; reactions are grouped by the KEGG pathway of their KEGG reaction, so a group may be only a fragment of its pathway. Arrows are two-way because the pipeline did not curate directions.

1. L-Phenylalanine:2-oxoglutarate aminotransferase, EC 2.6.1.1, 2.6.1.24, 2.6.1.42, 2.6.1.5, 2.6.1.57, 2.6.1.58, 2.6.1.60, 2.6.1.7, 2.6.1.9
   2-oxoglutarate + L-phenylalanine <=> keto-phenylpyruvate + L-glutamate  (intracellular)
   Genes: Rh054_00715 or MetaCyc_GI4V_130_MONOMER

2. L-phenylalanine:NAD+ oxidoreductase (deaminating), EC 1.4.1.20, 1.4.1.9
   H2O + NAD(+) + L-phenylalanine <=> H(+) + NADH(2-) + NH4(+) + keto-phenylpyruvate  (intracellular)
   Genes: Rh054_00715

3. (S)-3-hydroxyacyl-CoA:NAD+ oxidoreductase, EC 1.1.1.157, 1.1.1.35
   H(+) + NADH(2-) + 3-oxoadipyl-CoA(5-) <=> 3-hydroxyadipyl-CoA + NAD(+)  (intracellular)
   Genes: Rh054_04586 or MetaCyc_GI4V_826_MONOMER or MetaCyc_GI4V_827_MONOMER

4. (3S)-3-hydroxyacyl-CoA hydro-lyase, EC 4.2.1.17
   H2O + 2,3-didehydroadipoyl-CoA <=> 3-hydroxyadipyl-CoA  (intracellular)
   Genes: Rh054_04586

5. L-Phenylalanine:oxygen oxidoreductase (deaminating), EC 1.4.3.2
   H2O + dioxygen + L-phenylalanine <=> NH4(+) + keto-phenylpyruvate + hydrogen peroxide  (intracellular)
   Genes: Rh054_00715

6. L-phenylalanine:pyruvate aminotransferase, EC 2.6.1.58
   pyruvate + L-phenylalanine <=> keto-phenylpyruvate + L-alanine zwitterion  (intracellular)
   Genes: Rh054_00715

Subsystem: Phenylalanine metabolism